A KEGG organism pathway
Organism: Roseburia intestinalis M50/1 (Prokaryotes > Bacteria > Clostridia > Roseburia)
Genes are placed on KEGG's reference pathway by orthology. The organism may not use every step.

[Interactions and regulation (reference wiring, genes placed by orthology)]
beta-Lactam antibiotics inhibits ROI_30290 [mrcA].
beta-Lactam antibiotics indirectly activates ROI_06670 [oppA] group (ROI_06670 [oppA], ROI_06690 [oppC], ROI_06700 [oppD], ROI_06710 [oppF]).
beta-Lactam antibiotics activates ROI_08310 [blaR1].
ROI_08310 [blaR1] inhibits ROI_08300 [blaI].
ROI_06670 [oppA] group indirectly activates ROI_35740 [nagZ].
ROI_35740 [nagZ] indirectly inhibits ROI_08300 [blaI].

[Genes]
ROI_35740: Beta-glucosidase-related glycosidases [K01207; EC 3.2.1.52]
ROI_06670: ABC-type oligopeptide transport system, periplasmic component [K15580]
ROI_06690: ABC-type dipeptide/oligopeptide/nickel transport systems, permease components [K15582]
ROI_06700: oligopeptide/dipeptide ABC transporter, ATP-binding protein, C-terminal domain [K15583]
ROI_06710: ATPase components of various ABC-type transport systems, contain duplicated ATPase [K10823]
ROI_08310: Antirepressor regulating drug resistance, predicted signal transduction N-terminal membrane component [K02172]
ROI_08300: Predicted transcriptional regulator [K02171]
ROI_30290: penicillin-binding protein, 1A family [K05366; EC 2.4.99.28, 3.4.16.4]

The pathway described above: beta-Lactam resistance - Roseburia intestinalis M50/1
KEGG pathway rim01501
Class: Human Diseases > Drug resistance: antimicrobial
